AGORA2 Streptococcus mutans KK21: Purine synthesis
Organism: Streptococcus mutans KK21
11 reactions and 17 genes.

reaction | equation | compartment | EC | gene rule | PMID
adenylsuccinate lyase | N6-(1,2-Dicarboxyethyl)-AMP ⇌ AMP + Fumarate | cytosol | 4.3.2.2 | (D817_RS09395 or WP_002263398.1) or (D817_RS09395 or WP_002263398.1) | -
adenylosuccinate lyase | (S)-2-[5-Amino-1-(5-phospho-D-ribosyl)imidazole-4-carboxamido]succinate ⇌ 5-Amino-1-(5-Phospho-D-ribosyl)imidazole-4-carboxamide + Fumarate | cytosol | 4.3.2.2 | (D817_RS09395 or WP_002263398.1) or (WP_002263398.1 or D817_RS09395) | -
Phosphoribosylaminoimidazolecarboxamide Formyltransferase | 10-Formyltetrahydrofolate + 5-Amino-1-(5-Phospho-D-ribosyl)imidazole-4-carboxamide ⇌ 5-Formamido-1-(5-phospho-D-ribosyl)imidazole-4-carboxamide + 5,6,7,8-Tetrahydrofolate | cytosol | 2.1.2.3 | D817_RS09475 and D817_RS09475 | -
IMP Cyclohydrolase | H2O + IMP ⇌ 5-Formamido-1-(5-phospho-D-ribosyl)imidazole-4-carboxamide | cytosol | 2.1.2.3, 3.5.4.10 | D817_RS09475 and D817_RS09475 | -
Glutamine Phosphoribosyldiphosphate Amidotransferase | L-glutamine + H2O + 5-Phospho-alpha-D-ribose 1-diphosphate → L-glutamate + Diphosphate + 5-Phospho-beta-D-ribosylamine | cytosol | 2.4.2.14 | (D817_RS09500 or purF [WP_002263130.1]) or (trpD [WP_002262053.1] or D817_RS07255) | -
phosphoribosylglycinamide synthetase | ATP + Glycine + 5-Phospho-beta-D-ribosylamine → ADP + N1-(5-Phospho-D-ribosyl)glycinamide + H+ + phosphate | cytosol | 6.3.4.13 | WP_002263387.1 or D817_RS09440 | -
phosphoribosylglycinamide formyltransferase, irreversible | 10-Formyltetrahydrofolate + N1-(5-Phospho-D-ribosyl)glycinamide → N2-Formyl-N1-(5-phospho-D-ribosyl)glycinamide + H+ + 5,6,7,8-Tetrahydrofolate | cytosol | 2.1.2.2 | (D817_RS09485 or WP_002263127.1) or (D817_RS09485 or WP_002263127.1) | -
Phosphoribosylformylglycinamidine Synthase | ATP + N2-Formyl-N1-(5-phospho-D-ribosyl)glycinamide + L-glutamine + H2O → ADP + 2-(Formamido)-N1-(5-phospho-D-ribosyl)acetamidine + L-glutamate + H+ + phosphate | cytosol | 6.3.5.3 | unknown gene and D817_RS09510 and D817_RS09510 | -
phosphoribosylaminoimidazole synthase | ATP + 2-(Formamido)-N1-(5-phospho-D-ribosyl)acetamidine → ADP + 5-amino-1-(5-phospho-D-ribosyl)imidazole + 2 H+ + phosphate | cytosol | 6.3.3.1 | (WP_002263128.1 or D817_RS09490) or (D817_RS09490 or WP_002263128.1) | -
Phosphoribosylaminoimidazole carboxylase | 5-amino-1-(5-phospho-D-ribosyl)imidazole + ATP + Bicarbonate → 5-amino-1-(5-phospho-D-ribosyl)imidazole-4-carboxylate + ADP + H+ + phosphate | cytosol | 4.1.1.21 | D817_RS09430 and D817_RS09425 | -
phosphoribosylaminoimidazolesuccinocarboxamide synthase | 5-amino-1-(5-phospho-D-ribosyl)imidazole-4-carboxylate + L-aspartate + ATP → (S)-2-[5-Amino-1-(5-phospho-D-ribosyl)imidazole-4-carboxamido]succinate + ADP + H+ + phosphate | cytosol | 6.3.2.6 | D817_RS09515 or (WP_002263128.1 or D817_RS09490) | -